Phosphotransferase system (PTS) - Brevundimonas sp. DS20
KEGG pathway brd02060
Organism: Brevundimonas sp. DS20 (Prokaryotes > Bacteria > Alphaproteobacteria > Brevundimonas)
The steps and any description are KEGG's general ones. This genome's genes are matched to them by orthology.
Class: Environmental Information Processing > Membrane transport

Interactions and regulation (reference wiring, genes placed by orthology)
- JL11_03005 [ptsH] activates JL11_03000 [manXa] by phosphorylation.
- JL11_03000 [manXa] is linked to D-Mannose 6-phosphate (relation type not given).
- D-Mannose is linked to JL11_03000 [manXa] (relation type not given).
- Nitrogen is linked to JL11_16620 [ptsN] (relation type not given).

Genes
- JL11_03005: serine kinase [K02784]
- JL11_03000: PTS fructose transporter subunit IIA [K02793; EC 2.7.1.191]
- JL11_02470: peptidase [K08484; EC 2.7.3.9]
- JL11_16620: transcriptional regulator [K02806; EC 2.7.1.-]
